Reactions with no subsystem in an organism or community that the file does not name (part 2 of 9)
Subsystem of pairedModel_1A01_Kbase.sbml_3B05_Kbase (ashi198/FBA_analysis), a genome-scale metabolic model of an organism or community that the file does not name. It holds 2232 reactions.

reaction | equation | compartment | EC | gene rule | PMID
ATP dGMP phosphotransferase | H plus + ATP + dGMP <-> ADP + dGDP | cytosol_0 | - | - | -
ATP dGDP phosphotransferase | ATP + dGDP <-> ADP + dGTP | cytosol_0 | - | - | -
dGTP triphosphohydrolase | H2O + dGTP <-> Triphosphate + Deoxyguanosine | cytosol_0 | - | - | -
Deoxyguanosine orthophosphate ribosyltransferase | Phosphate + Deoxyguanosine <-> deoxyribose 1 phosphate + Guanine | cytosol_0 | - | - | -
guanosine phosphate alpha D ribosyltransferase | Phosphate + Guanosine <-> Ribose 1 phosphate + Guanine | cytosol_0 | - | - | -
GMP diphosphate 5 phospho alpha D ribosyltransferase | PRPP + Guanine -> PPi + H plus + GMP | cytosol_0 | - | - | -
salicylate NADH oxygen oxidoreductase 1 hydroxylating decarboxylating | 2 H plus + NADH + O2 + SALC -> H2O + CO2 + NAD + Catechol | cytosol_0 | - | - | -
Phosphatidylserine decarboxylase n C16 1 | 2 H plus + phosphatidylserine dihexadec 9 enoyl -> CO2 + phosphatidylethanolamine dihexadec 9enoyl | cytosol_0 | - | - | -
R08210 | H plus + NADH + 1 Hydroxy 2 methyl 2 butenyl 4 diphosphate -> H2O + NAD + DMAPP | cytosol_0 | - | - | -
Isopentenyl diphosphate delta3 delta2 isomerase | Isopentenyldiphosphate <-> DMAPP | cytosol_0 | - | - | -
GPPSYN RXN | Isopentenyldiphosphate + DMAPP -> PPi + H plus + Geranyldiphosphate | cytosol_0 | - | - | -
Lysophospholipase L2 2 acylglycerophosphoglycerol n C18 0 | H2O + 2 Acyl sn glycero 3 phosphoglycerol octadecanoyl <-> H plus + Glycerophosphoglycerol + ocdca | cytosol_0 | - | - | -
aldehyde dehydrogenase glyoxylate NAD | H2O + NAD + Glyoxalate <-> 2 H plus + NADH + Oxalate | cytosol_0 | - | - | -
Lysophospholipase L1 2 acylglycerophosphoglycerol n C14 1 periplasm | H2O + 1 Acyl sn glycero 3 phosphoglycerol tetradec 7 enoyl <-> H plus + tetradecenoate + Glycerophosphoglycerol | cytosol_0 | - | - | -
D Mannitol 1 phosphate NAD plus 5 oxidoreductase | NAD + D mannitol 1 phosphate <-> H plus + NADH + D fructose 6 phosphate | cytosol_0 | - | - | -
3R 3 Hydroxydecanoyl acyl carrier protein NADP plus oxidoreductase | NADP + R 3 Hydroxydecanoyl acyl carrier protein <-> H plus + NADPH + 3 oxodecanoyl acp | cytosol_0 | - | - | -
Glutaryl CoA acceptor 2 3 oxidoreductase decarboxylating | H plus + FAD + Glutaryl CoA -> CO2 + FADH2 + Crotonyl CoA | cytosol_0 | - | - | -
Butanoyl CoA oxygen 2 oxidoreductase | FADH2 + Crotonyl CoA -> H plus + FAD + Butyryl CoA | cytosol_0 | - | - | -
3 Isopropylmalate NAD plus oxidoreductase | NAD + 3 Isopropylmalate <-> H plus + NADH + 2 isopropyl 3 oxosuccinate | cytosol_0 | - | - | -
glyoxylate carboxy lyase dimerizing tartronate semialdehyde forming | H plus + 2 Glyoxalate -> CO2 + Tartronate semialdehyde | cytosol_0 | - | - | -
hydroxypyruvate aldose ketose isomerase | Hydroxypyruvate <-> Tartronate semialdehyde | cytosol_0 | - | - | -
Malonyl CoA acyl carrier protein S malonyltransferase | H plus + ACP + Malonyl CoA <-> CoA + Malonyl acyl carrierprotein | cytosol_0 | - | - | -
FabH | Acetyl CoA + Malonyl acyl carrierprotein -> CoA + CO2 + Acetoacetyl ACP | cytosol_0 | - | - | -
3R 3 Hydroxybutanoyl acyl carrier protein NADP plus oxidoreductase | NADP + R 3 Hydroxybutanoyl acyl carrier protein <-> NADPH + Acetoacetyl ACP | cytosol_0 | - | - | -
Acyl acyl carrier protein malonyl acyl carrier protein C acyltransferase decarboxylating | Malonyl acyl carrierprotein + Acetyl ACP -> CO2 + ACP + Acetoacetyl ACP | cytosol_0 | - | - | -
Acyl carrier protein 4 pantetheine phosphohydrolase | H2O + ACP -> 2 H plus + Phosphopantetheine + apo ACP | cytosol_0 | - | - | -
Lysophospholipase L2 2 acylglycerophosphotidate n C16 0 | H2O + 2 hexadecanoyl sn glycerol 3 phosphate <-> 2 H plus + Glycerol 3 phosphate + Palmitate | cytosol_0 | - | - | -
S Lactate ferricytochrome c 2 oxidoreductase | L Lactate + 2 Cytochrome c3 plus <-> 2 H plus + Pyruvate + 2 Cytochrome c2 plus | cytosol_0 | - | - | -
L Serine pyruvate aminotransferase | L Serine + Pyruvate <-> L Alanine + Hydroxypyruvate | cytosol_0 | - | - | -
RXN0 6977c | H2O + L alanylglycine <-> Glycine + L Alanine | cytosol_0 | - | - | -
gamma L glutamyl L cysteine glycine ligase ADP forming | ATP + Glycine + gamma Glutamylcysteine -> H plus + ADP + Phosphate + GSH | cytosol_0 | - | - | -
glutathione hydrogen peroxide oxidoreductase | 2 GSH + H2O2 -> 2 H2O + Oxidized glutathione | cytosol_0 | - | - | -
S hydroxymethylglutathione synthase | GSH + Formaldehyde <-> S Hydroxymethylglutathione | cytosol_0 | - | - | -
S hydroxymethylglutathione NADP plus oxidoreductase | NADP + S Hydroxymethylglutathione <-> H plus + NADPH + S Formylglutathione | cytosol_0 | - | - | -
Lactaldehyde NAD plus oxidoreductase | NAD + D Lactaldehyde <-> H plus + NADH + 2 Oxopropanal | cytosol_0 | - | - | -
sn Glycerol 3 phosphate NAD plus 2 oxidoreductase | NAD + Glycerol 3 phosphate <-> H plus + NADH + Glycerone phosphate | cytosol_0 | - | - | -
L Proline NADP plus 5 oxidoreductase | NADP + L Proline <-> 2 H plus + NADPH + 1 Pyrroline 5 carboxylate | cytosol_0 | - | - | -
5 6 7 8 tetrahydrobiopterin NAD plus oxidoreductase | H plus + NADH + Dihydrobiopterin <-> NAD + Tetrahydrobiopterin | cytosol_0 | - | - | -
L Phenylalanine tetrahydrobiopterin oxygen oxidoreductase 4 hydroxylating | O2 + L Phenylalanine + Tetrahydrobiopterin -> H2O + L Tyrosine + Dihydrobiopterin | cytosol_0 | - | - | -
Gly Try aminopeptidase | H2O + Gly Tyr <-> Glycine + L Tyrosine | cytosol_0 | - | - | -
RXN0 6987c | H2O + gly asp L <-> Glycine + L Aspartate | cytosol_0 | - | - | -
Gly Phe aminopeptidase | H2O + Gly Phe <-> Glycine + L Phenylalanine | cytosol_0 | - | - | -
5 10 Methylenetetrahydrofolate glycine hydroxymethyltransferase | Glycine + H2O + 5 10 Methylenetetrahydrofolate <-> L Serine + Tetrahydrofolate | cytosol_0 | - | - | -
acetyl CoA L serine O acetyltransferase | Acetyl CoA + L Serine -> CoA + O Acetyl L serine | cytosol_0 | - | - | -
O3 acetyl L serine thiosulfate 2 amino 2 carboxyethyltransferase reducing L cysteine forming | O Acetyl L serine + trdrd + H2S2O3 -> H plus + L Cysteine + trdox + Acetate + Sulfite | cytosol_0 | - | - | -
N Acetyl D glucosamine 6 phosphate amidohydrolase | H2O + N Acetyl D glucosamine 6 phosphate <-> Acetate + D Glucosamine phosphate | cytosol_0 | - | - | -
N2 Acetyl L ornithine amidohydrolase | H2O + N Acetylornithine <-> Ornithine + Acetate | cytosol_0 | - | - | -
UDP 3 O 3R 3 hydroxymyristoyl N acetylglucosamine amidohydrolase | H2O + UDP 3 O beta hydroxymyristoyl N acetylglucosamine <-> Acetate + UDP 3 O beta hydroxymyristoyl D glucosamine | cytosol_0 | - | - | -
N acetyl D galactosamine 6 phosphate amidohydrolase | H2O + N Acetyl D galactosamine 6 phosphate <-> Acetate + D Galactosamine 6 phosphate | cytosol_0 | - | - | -
O Acetyl L homoserine succinate lyase adding cysteine | L Cysteine + O Acetyl L homoserine <-> H plus + Cystathionine + Acetate | cytosol_0 | - | - | -
RXN 721d | L Cysteine + O Acetyl L homoserine <-> H plus + Acetate + L Cystathionine | cytosol_0 | - | - | -
N acetyl L citrulline amidohydrolase | H2O + N Acetyl L citrulline <-> Acetate + Citrulline | cytosol_0 | - | - | -
Lysophospholipase L2 2 acylglycerophosphoglycerol n C14 0 | H2O + 2 Acyl sn glycero 3 phosphoglycerol tetradecanoyl <-> H plus + Glycerophosphoglycerol + Myristic acid | cytosol_0 | - | - | -
R04326 | 2 H plus + Tetrahydrofolate + N Formyl GAR <-> H2O + 5 10 Methenyltetrahydrofolate + GAR | cytosol_0 | - | - | -
5 10 methylenetetrahydrofolate NADP plus oxidoreductase | NADP + 5 10 Methylenetetrahydrofolate <-> NADPH + 5 10 Methenyltetrahydrofolate | cytosol_0 | - | - | -
S Aminomethyldihydrolipoylprotein 6S tetrahydrofolate aminomethyltransferase ammonia forming | H2O + 5 10 Methenyltetrahydrofolate <-> H plus + 5 Formyltetrahydrofolate | cytosol_0 | - | - | -
isopentadecanoyl phosphatidylserine decarboxylase | 2 H plus + Diisopentadecanoylphosphatidylserine -> CO2 + Diisopentadecanoylphosphatidylethanolamine | cytosol_0 | - | - | -
salicylate NADH oxygen oxidoreductase 1 hydroxylating decarboxylating | 2 H plus + NADH + O2 + 3 Methylsalicylate -> H2O + CO2 + NAD + 3 Methylcatechol | cytosol_0 | - | - | -
2 Octaprenyl 3 methyl 6 methoxy 1 4 benzoquinone NADPH2 oxygen oxidoreductase | H plus + NADPH + O2 + 2 Octaprenyl 3 methyl 6 methoxy 1 4 benzoquinone -> H2O + NADP + 2 Octaprenyl 3 methyl 5 hydroxy 6 methoxy 1 4 benzoquinone | cytosol_0 | - | - | -
meso 2 6 diaminoheptanedioate carboxy lyase L lysine forming | H plus + meso 2 6 Diaminopimelate -> CO2 + L Lysine | cytosol_0 | - | - | -
L Lysine 2 3 aminomutase | L Lysine <-> L beta Lysine | cytosol_0 | - | - | -
L lysine 8 amino 7 oxononanoate aminotransferase | L Lysine + 8 Amino 7 oxononanoate <-> 7 8 Diaminononanoate + Allysine | cytosol_0 | - | - | -
S Adenosyl L methionine 8 amino 7 oxononanoate aminotransferase | S Adenosyl L methionine + 8 Amino 7 oxononanoate <-> 7 8 Diaminononanoate + S Adenosyl 4 methylthio 2 oxobutanoate | cytosol_0 | - | - | -
7 8 Diaminononanoate carbon dioxide cyclo ligase | ATP + CO2 + 7 8 Diaminononanoate -> 3 H plus + ADP + Phosphate + Dethiobiotin | cytosol_0 | - | - | -
S 3 hydroxyacyl CoA NAD plus oxidoreductase | 4 H plus + NAD + 3S 3 Hydroxyadipyl CoA <-> NADH + 3 Oxoadipyl CoA | cytosol_0 | - | - | -
Octanoyl acyl carrier protein malonyl CoA C acyltransferasedecarboxylating oxoacyl and enoyl reducing | H plus + NADH + 2E Octenoyl acp -> NAD + Octanoyl ACP | cytosol_0 | - | - | -
Octanoyl acyl carrier protein malonyl acyl carrier protein C acyltransferase decarboxylating | Malonyl acyl carrierprotein + Octanoyl ACP -> CO2 + ACP + 3 oxodecanoyl acp | cytosol_0 | - | - | -
CoA apo acyl carrier protein pantetheinephosphotransferase | CoA + apo ACP <-> ACP + Adenosine 3 5 bisphosphate | cytosol_0 | - | - | -
Adenosine 3 5 bisphosphate 3 phosphohydrolase | H2O + Adenosine 3 5 bisphosphate -> Phosphate + AMP | cytosol_0 | - | - | -
phosphoadenylyl sulfate reductase glutaredoxin | glutaredoxin reduced + 3 phosphoadenylylsulfate <-> H plus + glutaredoxin oxidized + Sulfite + Adenosine 3 5 bisphosphate | cytosol_0 | - | - | -
Lysophospholipase L1 2 acylglycerophosphoethanolamine n C12 0 periplasm | H2O + 1 Acyl sn glycero 3 phosphoethanolamine dodecanoyl <-> H plus + Glycerophosphoethanolamine + ddca | cytosol_0 | - | - | -
S lactaldehyde NAD plus oxidoreductase | H2O + NAD + L Lactaldehyde <-> 2 H plus + NADH + L Lactate | cytosol_0 | - | - | -
1 octadec 7 enoyl sn glycerol 3 phosphate O acyltransferase n C18 1 | H plus + 1 octadec 11 enoyl sn glycerol 3 phosphate + Octadecenoyl ACP -> ACP + 1 2 dioctadec 11 enoyl sn glycerol 3 phosphate | cytosol_0 | - | - | -
laurate acyl carrier protein ligase | ATP + ACP + ddca -> PPi + H plus + AMP + Dodecanoyl ACP | cytosol_0 | - | - | -
gamma glutamyltranspeptidase family protein | H plus + L Glutamate + L 3 Cyanoalanine -> H2O + CO2 + gamma Glutamyl 3 aminopropiononitrile | cytosol_0 | - | - | -
4 fumarylacetoacetate fumarylhydrolase | H plus + Fumarate + Acetoacetate <-> H2O + Fumarylacetoacetate | cytosol_0 | - | - | -
4 phospho D erythronate NAD plus 2 oxidoreductase | NAD + 4 Phosphoerythronate <-> H plus + NADH + 2 Oxo 3 hydroxy 4 phosphobutanoate | cytosol_0 | - | - | -
6 7 Dimethyl 8 1 D ribityllumazine 6 7 dimethyl 8 1 D ribityllumazine 2 3 butanediyltransferase | H plus + 2 6 7 Dimethyl 8 1 D ribityllumazine -> Riboflavin + 4 1 D Ribitylamino 5 aminouracil | cytosol_0 | - | - | -
5 amino 6 D ribitylaminouracil butanedionetransferase | 3 4 dihydroxy 2 butanone4 phosphate + 4 1 D Ribitylamino 5 aminouracil -> H plus + Phosphate + 2 H2O + 6 7 Dimethyl 8 1 D ribityllumazine | cytosol_0 | - | - | -
Phosphatidylserine decarboxylase n C16 0 | 2 H plus + phosphatidylserine dihexadecanoyl -> CO2 + phosphatidylethanolamine dihexadecanoyl | cytosol_0 | - | - | -
L Glutamate NADP plus oxidoreductase deaminating | H2O + L Glutamate + NADP <-> H plus + 2 Oxoglutarate + NADPH + NH3 | cytosol_0 | - | - | -
L Isoleucine 2 oxoglutarate aminotransferase | 2 Oxoglutarate + L Isoleucine <-> L Glutamate + 3MOP | cytosol_0 | - | - | -
L glutamine D fructose 6 phosphate isomerase deaminating | D fructose 6 phosphate + L Glutamine <-> L Glutamate + D Glucosamine phosphate | cytosol_0 | - | - | -
4 aminobutanoate 2 oxoglutarate aminotransferase | 2 Oxoglutarate + GABA <-> L Glutamate + 4 Oxobutanoate | cytosol_0 | - | - | -
L Cysteine 2 oxoglutarate aminotransferase | L Cysteine + 2 Oxoglutarate <-> L Glutamate + Mercaptopyruvate | cytosol_0 | - | - | -
methionyl aminopeptidase | H2O + gly glu L <-> Glycine + L Glutamate | cytosol_0 | - | - | -
L tyrosine 2 oxoglutarate aminotransferase | 2 Oxoglutarate + L Tyrosine <-> L Glutamate + p hydroxyphenylpyruvate | cytosol_0 | - | - | -
L Glutamate ammonia ligase ADP forming | ATP + L Glutamate + NH3 -> H plus + ADP + Phosphate + L Glutamine | cytosol_0 | - | - | -
L aspartate L glutamine amido ligase AMP forming | ATP + H2O + L Aspartate + L Glutamine -> PPi + 2 H plus + AMP + L Glutamate + L Asparagine | cytosol_0 | - | - | -
methionyl aminopeptidase | H2O + ala L glu L <-> L Glutamate + L Alanine | cytosol_0 | - | - | -
N Formimino L glutamate formiminohydrolase | L Glutamate + Formamide -> H2O + N Formimino L glutamate | cytosol_0 | - | - | -
L Aspartate 2 oxoglutarate aminotransferase | 2 Oxoglutarate + L Aspartate <-> L Glutamate + Oxaloacetate | cytosol_0 | - | - | -
glutathione gamma glutamylaminopeptidase | GSH + H2O <-> L Glutamate + Cys Gly | cytosol_0 | - | - | -
chorismate L glutamine aminotransferase | L Glutamine + Chorismate <-> L Glutamate + ADC | cytosol_0 | - | - | -
L Valine 2 oxoglutarate aminotransferase | 2 Oxoglutarate + L Valine <-> L Glutamate + 3 Methyl 2 oxobutanoate | cytosol_0 | - | - | -
N succinyl L glutamate amidohydrolase | H2O + N Succinyl L glutamate <-> L Glutamate + Succinate | cytosol_0 | - | - | -
L glutamate 1 carboxy lyase 4 aminobutanoate forming | H plus + L Glutamate -> CO2 + GABA | cytosol_0 | - | - | -
L Leucine 2 oxoglutarate aminotransferase | 2 Oxoglutarate + L Leucine <-> L Glutamate + 4MOP | cytosol_0 | - | - | -
L Glutamate NADP plus oxidoreductase transaminating | 2 L Glutamate + NADP <-> H plus + 2 Oxoglutarate + NADPH + L Glutamine | cytosol_0 | - | - | -
2 succinyl 5 enolpyruvyl 6 hydroxy 3 cyclohexene 1 carboxylate synthase | H plus + Isochorismate + 2 Oxoglutarate -> CO2 + 2 Succinyl 5 enolpyruvyl 6 hydroxy 3 cyclohexene 1 carboxylate | cytosol_0 | - | - | -
2 succinyl 6 hydroxy 2 4 cyclohexadiene 1 carboxylate synthase | 2 Succinyl 5 enolpyruvyl 6 hydroxy 3 cyclohexene 1 carboxylate -> Pyruvate + SHCHC | cytosol_0 | - | - | -
L Valine pyruvate aminotransferase | Pyruvate + L Valine <-> 3 Methyl 2 oxobutanoate + L Alanine | cytosol_0 | - | - | -
methionyl aminopeptidase | H2O + ala L Thr L <-> L Alanine + L Threonine | cytosol_0 | - | - | -
RXN0 6976c | H2O + Ala Gln <-> L Glutamine + L Alanine | cytosol_0 | - | - | -
UDP N acetylmuramate L alanine ligase ADP forming | ATP + UDP MurNAc + L Alanine -> H plus + ADP + Phosphate + UDP N acetylmuramoyl L alanine | cytosol_0 | - | - | -
5 Methylcytosine aminohydrolase | H plus + H2O + 5 Methylcytosine -> NH3 + Thymine | cytosol_0 | - | - | -
thymidine phosphate deoxy alpha D ribosyltransferase | Phosphate + Thymidine <-> Thymine + deoxyribose 1 phosphate | cytosol_0 | - | - | -
2 deoxy D ribose 1 phosphate 1 5 phosphomutase | deoxyribose 1 phosphate <-> deoxyribose 5 phosphate | cytosol_0 | - | - | -
2 deoxy D ribose 5 phosphate acetaldehyde lyase D glyceraldehyde 3 phosphate forming | deoxyribose 5 phosphate <-> Glyceraldehyde3 phosphate + Acetaldehyde | cytosol_0 | - | - | -
Acetaldehyde NAD plus oxidoreductase | H2O + NAD + Acetaldehyde -> 2 H plus + NADH + Acetate | cytosol_0 | - | - | -
Lysophospholipase L2 2 acylglycerophosphoglycerol n C18 1 | H2O + 2 Acyl sn glycero 3 phosphoglycerol octadec 11 enoyl <-> H plus + octadecenoate + Glycerophosphoglycerol | cytosol_0 | - | - | -
glycerol 3 phosphate acyltransferase C18 1 | 2 H plus + Glycerol 3 phosphate + Octadecenoyl ACP -> ACP + 1 octadec 11 enoyl sn glycerol 3 phosphate | cytosol_0 | - | - | -
acetyl CoA acyl carrier protein S acetyltransferase | Acetyl CoA + ACP <-> CoA + Acetyl ACP | cytosol_0 | - | - | -
acyl acyl carrier protein synthetase n C14 1 | ATP + ACP + tetradecenoate -> PPi + 2 H plus + AMP + Tetradecenoyl ACP | cytosol_0 | - | - | -
2 5 Diamino 6 hydroxy 4 5 phosphoribosylamino pyrimidine 2 aminohydrolase | H plus + H2O + 2 5 Diamino 6 5 phosphoribosylamino 4 pyrimidineone -> NH3 + 5 Amino 6 5 phosphoribosylaminouracil | cytosol_0 | - | - | -
5 amino 6 5 phosphoribitylaminouracil NADP plus 1 oxidoreductase | NADP + 5 Amino 6 5 phosphoribitylaminouracil <-> H plus + NADPH + 5 Amino 6 5 phosphoribosylaminouracil | cytosol_0 | - | - | -
ATP 4 amino 2 methyl 5 phosphomethylpyrimidine phosphotransferase | H plus + ATP + 4 Amino 5 phosphomethyl 2 methylpyrimidine -> ADP + 4 Amino 2 methyl 5 diphosphomethylpyrimidine | cytosol_0 | - | - | -
2 methyl 4 amino 5 hydroxymethylpyrimidine diphosphate 4 methyl 5 2 phosphoethyl thiazole 2 methyl 4 aminopyridine 5 methenyltransferase | 4 Methyl 5 2 phosphoethyl thiazole + 4 Amino 2 methyl 5 diphosphomethylpyrimidine -> PPi + Thiamine phosphate | cytosol_0 | - | - | -
ATP thiamin phosphate phosphotransferase | H plus + ATP + Thiamine phosphate -> ADP + TPP | cytosol_0 | - | - | -
thiamin phosphate synthase | 2 H plus + 4 Amino 2 methyl 5 diphosphomethylpyrimidine + 2 2R 5Z 2 Carboxy 4 methylthiazol 52H ylideneethyl phosphate -> PPi + CO2 + Thiamine phosphate | cytosol_0 | - | - | -
thiamine phosphate diphosphorylase | 2 H plus + 4 Amino 2 methyl 5 diphosphomethylpyrimidine + 2 2 Carboxy 4 methylthiazol 5 ylethyl phosphate -> PPi + CO2 + Thiamine phosphate | cytosol_0 | - | - | -
Lysophospholipase L1 2 acylglycerophosphoglycerol n C16 0 periplasm | H2O + 1 Acyl sn glycero 3 phosphoglycerol hexadecanoyl <-> H plus + Glycerophosphoglycerol + Palmitate | cytosol_0 | - | - | -
L Alanine NAD plus oxidoreductase deaminating | H2O + NAD + L Alanine <-> H plus + Pyruvate + NADH + NH3 | cytosol_0 | - | - | -
CTP pyruvate 2 O phosphotransferase | Pyruvate + CTP -> H plus + CDP + Phosphoenolpyruvate | cytosol_0 | - | - | -
Phosphoenolpyruvate UDP N acetyl D glucosamine 1 carboxyvinyl transferase | UDP N acetylglucosamine + Phosphoenolpyruvate -> Phosphate + UDP N acetylglucosamine enolpyruvate | cytosol_0 | - | - | -
UDP N acetylmuramate NADP plus oxidoreductase | NADP + UDP MurNAc <-> H plus + NADPH + UDP N acetylglucosamine enolpyruvate | cytosol_0 | - | - | -
dGTP uridine 5 phosphotransferase | Uridine + dGTP <-> H plus + UMP + dGDP | cytosol_0 | - | - | -
N Ribosylnicotinamide orthophosphate ribosyltransferase | Phosphate + N Ribosylnicotinamide <-> H plus + Ribose 1 phosphate + Nicotinamide | cytosol_0 | - | - | -
L arogenate hydro lyase decarboxylating L phenylalanine forming | H plus + Pretyrosine -> H2O + CO2 + L Phenylalanine | cytosol_0 | - | - | -
L phenylalanine tetrahydrobiopterin oxygen oxidoreductase4 hydroxylating | O2 + L Phenylalanine + Tetrahydrobiopterin -> L Tyrosine + 4a Hydroxytetrahydrobiopterin | cytosol_0 | - | - | -
rxn42709 | NADPH + S Adenosyl L methionine + L Tyrosine <-> NADP + L Methionine + 5 Deoxyadenosine + p Cresol + Iminoglycine | cytosol_0 | - | - | -
5 Methyltetrahydropteroyltri L glutamate L homocysteine S methyltransferase | Homocysteine + 5 Methyltetrahydropteroyltri L glutamate <-> Tetrahydropteroyltri L glutamate + L Methionine | cytosol_0 | - | - | -
ATP L methionine S adenosyltransferase | ATP + H2O + L Methionine -> PPi + H plus + Phosphate + S Adenosyl L methionine | cytosol_0 | - | - | -
Methyltransferase | S Adenosyl L methionine + Tetrahydropteroyltri L glutamate -> H plus + S Adenosyl homocysteine + 5 Methyltetrahydropteroyltri L glutamate | cytosol_0 | - | - | -
ATP cobinamide Cobeta adenosyltransferase | H plus + ATP + Cobinamide -> Triphosphate + Adenosyl cobinamide | cytosol_0 | - | - | -
adenylate kinase Inorganic triphosphate | AMP + Triphosphate <-> PPi + ADP | cytosol_0 | - | - | -
polyphosphate kinase | PPi + H plus + ATP <-> ADP + Triphosphate | cytosol_0 | - | - | -
rxn42230 | 2 ATP + Reduced Flavoproteins + 2 CbiII <-> 3 H plus + 2 Triphosphate + 2 Adenosyl cobinamide + Oxidized Flavoproteins | cytosol_0 | - | - | -
Coproporphyrinogen oxygen oxidoreductasedecarboxylating | 2 H plus + O2 + CoproporphyrinogenIII -> 2 H2O + 2 CO2 + ProtoporphyrinogenIX | cytosol_0 | - | - | -
Lysophospholipase L2 2 acylglycerophosphoglycerol n C16 0 | H2O + 2 Acyl sn glycero 3 phosphoglycerol hexadecanoyl <-> H plus + Glycerophosphoglycerol + Palmitate | cytosol_0 | - | - | -
R02750 | H plus + ADP + deoxyribose 5 phosphate <-> ATP + Thyminose | cytosol_0 | - | - | -
R05223 | Adenosylcobinamide GDP + alpha Ribazole <-> H plus + GMP + Calomide | cytosol_0 | - | - | -
4 5 Dihydro 4 oxo 5 imidazolepropanoate hydro lyase | H plus + 4 Imidazolone 5 propanoate <-> H2O + Urocanate | cytosol_0 | - | - | -
5 6 7 8 tetrahydrobiopterin NADP plus oxidoreductase | H plus + NADPH + Dihydrobiopterin <-> NADP + Tetrahydrobiopterin | cytosol_0 | - | - | -
Lysophospholipase L1 2 acylglycerophosphoethanolamine n C16 0 periplasm | H2O + 1 Acyl sn glycero 3 phosphoethanolamine hexadecanoyl <-> H plus + Glycerophosphoethanolamine + Palmitate | cytosol_0 | - | - | -
glycine lipoylprotein oxidoreductase decarboxylating and acceptor aminomethylating | H plus + Glycine + Lipoylprotein -> CO2 + S Aminomethyldihydrolipoylprotein | cytosol_0 | - | - | -
S aminomethyldihydrolipoylprotein 6S tetrahydrofolate aminomethyltransferase ammonia forming | Tetrahydrofolate + S Aminomethyldihydrolipoylprotein -> NH3 + 5 10 Methylenetetrahydrofolate + Dihydrolipolprotein | cytosol_0 | - | - | -
5 10 Methylenetetrahydrofolate 3 methyl 2 oxobutanoate hydroxymethyltransferase | H2O + 3 Methyl 2 oxobutanoate + 5 10 Methylenetetrahydrofolate <-> Tetrahydrofolate + 2 Dehydropantoate | cytosol_0 | - | - | -
10 Formyltetrahydrofolate 5 phosphoribosyl 5 amino 4 imidazolecarboxamide formyltransferase | 10 Formyltetrahydrofolate + AICAR <-> Tetrahydrofolate + FAICAR | cytosol_0 | - | - | -
5 Methyltetrahydrofolate L homocysteine S methyltransferase | Homocysteine + 5 Methyltetrahydrofolate <-> Tetrahydrofolate + L Methionine | cytosol_0 | - | - | -
L methionine oxidized thioredoxin S oxidoreductase | H2O + trdox + L Methionine <-> trdrd + L Methionine S oxide | cytosol_0 | - | - | -
2 Deoxyuridine 5 triphosphate oxydized thioredoxin 2 oxidoreductase | CTP + trdrd -> H2O + dCTP + trdox | cytosol_0 | - | - | -
L methionine thioredoxin disulfide S oxidoreductase L methionine R S oxide forming | H2O + trdox + L Methionine <-> trdrd + L Methionine R S oxide | cytosol_0 | - | - | -
2 Deoxyguanosine 5 triphosphate oxydized thioredoxin 2 oxidoreductase | GTP + trdrd -> H2O + trdox + dGTP | cytosol_0 | - | - | -
dGTP cytidine 5 phosphotransferase | Cytidine + dGTP <-> H plus + CMP + dGDP | cytosol_0 | - | - | -
isotetradecanoyl phosphatidylserine decarboxylase | 2 H plus + Diisotetradecanoylphosphatidylserine -> CO2 + Diisotetradecanoylphosphatidylethanolamine | cytosol_0 | - | - | -
R01652 | H plus + 2 isopropyl 3 oxosuccinate -> CO2 + 4MOP | cytosol_0 | - | - | -
Tetradecanoyl CoA acceptor 2 3 oxidoreductase | H plus + Myristoyl CoA + FAD <-> FADH2 + 2E Tetradecenoyl CoA | cytosol_0 | - | - | -
S 3 Hydroxytetradecanoyl CoA hydro lyase | S 3 Hydroxytetradecanoyl CoA <-> H2O + 2E Tetradecenoyl CoA | cytosol_0 | - | - | -
1 5 Phosphoribosyl 5 amino 4 N succinocarboxamide imidazole AMP lyase | SAICAR <-> H plus + Fumarate + AICAR | cytosol_0 | - | - | -
Lysophospholipase L1 2 acylglycerophosphoglycerol n C12 0 periplasm | H2O + 1 Acyl sn glycero 3 phosphoglycerol dodecanoyl <-> H plus + ddca + Glycerophosphoglycerol | cytosol_0 | - | - | -
Lysophospholipase L2 2 acylglycerophosphotidate n C14 0 | H2O + 2 tetradecanoyl sn glycerol 3 phosphate <-> 2 H plus + Glycerol 3 phosphate + Myristic acid | cytosol_0 | - | - | -
Hg NADP plus oxidoreductase | NADP + Hg <-> H plus + NADPH + Hg2 plus | cytosol_0 | - | - | -
Deoxycytidine aminohydrolase | H plus + H2O + Deoxycytidine -> NH3 + Deoxyuridine | cytosol_0 | - | - | -
ATP deoxyuridine 5 phosphotransferase | ATP + Deoxyuridine -> H plus + ADP + dUMP | cytosol_0 | - | - | -
isopentenyl diphosphate NADP plus oxidoreductase | H plus + NADPH + 1 Hydroxy 2 methyl 2 butenyl 4 diphosphate -> H2O + NADP + Isopentenyldiphosphate | cytosol_0 | - | - | -
R05612 | Isopentenyldiphosphate + all trans Hexaprenyl diphosphate -> PPi + H plus + all trans Heptaprenyl diphosphate | cytosol_0 | - | - | -
salicylate NADH oxygen oxidoreductase 1 hydroxylating decarboxylating | 2 H plus + NADH + O2 + m Cresotic acid -> H2O + CO2 + NAD + 4 Methylcatechol | cytosol_0 | - | - | -
L aspartate 4 carboxy lyase L alanine forming | H plus + L Aspartate -> CO2 + L Alanine | cytosol_0 | - | - | -
RXN0 6975c | H2O + ala L asp L <-> L Aspartate + L Alanine | cytosol_0 | - | - | -
alanine racemase | L Alanine <-> D Alanine | cytosol_0 | - | - | -
murein D D carboxypeptidase murein5p4p periplasm | H2O + two linked disacharide pentapeptide and tetrapeptide murein units uncrosslinked middle of chain <-> two linked disacharide tetrapeptide murein units uncrosslinked middle of chain + D Alanine | cytosol_0 | - | - | -
D alanine D alanine ligase ADP forming | ATP + 2 D Alanine -> H plus + ADP + Phosphate + Ala | cytosol_0 | - | - | -
Glycerophosphodiester phosphodiesterase Glycerophosphoserine | H2O + Glycerophosphoserine <-> H plus + L Serine + Glycerol 3 phosphate | cytosol_0 | - | - | -
isohexadecanoyl CDPdiacylglycerol serine O phosphatidyltransferase | L Serine + CDP 1 2 diisohexadecanoylglycerol -> 2 H plus + CMP + Diisohexadecanoylphosphatidylserine | cytosol_0 | - | - | -
ATP dAMP phosphotransferase | H plus + ATP + dAMP <-> ADP + dADP | cytosol_0 | - | - | -
dATP pyruvate 2 O phosphotransferase | Pyruvate + dATP <-> H plus + Phosphoenolpyruvate + dADP | cytosol_0 | - | - | -
Phosphoenolpyruvate 3 phosphoshikimate 5 O 1 carboxyvinyl transferase | Phosphoenolpyruvate + 3 phosphoshikimate <-> Phosphate + 5 O 1 Carboxyvinyl 3 phosphoshikimate | cytosol_0 | - | - | -
5 O 1 Carboxyvinyl 3 phosphoshikimate phosphate lyase chorismate forming | 5 O 1 Carboxyvinyl 3 phosphoshikimate -> Phosphate + Chorismate | cytosol_0 | - | - | -
Chorismate pyruvate lyase amino accepting | L Glutamine + Chorismate -> H plus + Pyruvate + L Glutamate + Anthranilate | cytosol_0 | - | - | -
GTP pyruvate 2 O phosphotransferase | Pyruvate + GTP -> H plus + Phosphoenolpyruvate + GDP | cytosol_0 | - | - | -
Phosphoenolpyruvate D erythrose 4 phosphate C 1 carboxyvinyltransferase phosphate hydrolysing 2 carboxy 2 oxoethyl forming | H2O + Phosphoenolpyruvate + D Erythrose4 phosphate -> Phosphate + DAHP | cytosol_0 | - | - | -
2 Dehydro 3 deoxy D arabino heptonate 7 phosphate phosphate lyase cyclyzing | DAHP -> Phosphate + 5 Dehydroquinate | cytosol_0 | - | - | -
3 Dehydroquinate hydro lyase | 5 Dehydroquinate -> H2O + 3 Dehydroshikimate | cytosol_0 | - | - | -
glycerol 3 phosphate acyltransferase C14 1 | 2 H plus + Glycerol 3 phosphate + Tetradecenoyl ACP -> ACP + 1 tetradec 7 enoyl sn glycerol 3 phosphate | cytosol_0 | - | - | -
acyl acyl carrier protein synthetase n C10 0 | ATP + ACP + Decanoate -> PPi + H plus + AMP + Decanoyl ACP | cytosol_0 | - | - | -
3 octaprenyl 4 hydroxybenzoate carboxy lyase | H plus + 3 Octaprenyl 4 hydroxybenzoate -> CO2 + 2 Octaprenylphenol | cytosol_0 | - | - | -
R04987 | H plus + NADPH + O2 + 2 Octaprenylphenol -> H2O + NADP + 2 Octaprenyl 6 hydroxyphenol | cytosol_0 | - | - | -
glycerol 3 phosphate acyl coa acyltransferase 16 0 | H plus + Glycerol 3 phosphate + Palmitoyl CoA -> CoA + 1 hexadecanoyl sn glycerol 3 phosphate | cytosol_0 | - | - | -
D Mannonate NAD plus 5 oxidoreductase | NAD + D Mannonate <-> H plus + NADH + D Fructuronate | cytosol_0 | - | - | -
4 Carboxymuconolactone carboxy lyase | H plus + 4 Carboxymuconolactone -> CO2 + 3 oxoadipate enol lactone | cytosol_0 | - | - | -
4 carboxymethylbut 3 en 4 olide enol lactonohydrolase | H2O + 3 oxoadipate enol lactone -> H plus + 3 Oxoadipate | cytosol_0 | - | - | -
IMP NAD plus oxidoreductase | IMP + H2O + NAD <-> H plus + NADH + XMP | cytosol_0 | - | - | -
1 Deoxy D xylulose 5 phosphate pyruvate lyase carboxylating | H plus + Pyruvate + Glyceraldehyde3 phosphate -> CO2 + 1 deoxy D xylulose5 phosphate | cytosol_0 | - | - | -
pyridoxine 5 phosphate synthase | 1 deoxy D xylulose5 phosphate + 3 Amino 2 oxopropyl phosphate -> H plus + Phosphate + 2 H2O + Pyridoxine phosphate | cytosol_0 | - | - | -
3 Phospho D glycerate NAD plus 2 oxidoreductase | NAD + 3 Phosphoglycerate <-> H plus + NADH + 3 Phosphonooxypyruvate | cytosol_0 | - | - | -
anteisoheptadecanoyl phosphatidylserine decarboxylase | 2 H plus + Dianteisoheptadecanoylphosphatidylserine -> CO2 + Dianteisoheptadecanoylphosphatidylethanolamine | cytosol_0 | - | - | -
CMP 3 deoxy D manno oct 2 ulosonate KDO lipid IVA 3 deoxy D manno oct 2 ulosonate transferase | CMP KDO + KDO lipid IVA <-> H plus + CMP + kdo2 lipid iva | cytosol_0 | - | - | -
Lysophospholipase L1 2 acylglycerophosphoethanolamine n C18 0 periplasm | H plus + H2O + L 2 Lysophosphatidylethanolamine -> Glycerophosphoethanolamine + ocdca | cytosol_0 | - | - | -
sn Glycero 3 phosphoethanolamine glycerophosphohydrolase | H2O + Glycerophosphoethanolamine -> H plus + Glycerol 3 phosphate + Aminoethanol | cytosol_0 | - | - | -
Hexadecanoyl acyl carrier protein malonyl CoA C acyltransferasedecarboxylating oxoacyl and enoyl reducing | H plus + NADH + 2E Hexadecenoyl acp -> NAD + hexadecanoyl acp | cytosol_0 | - | - | -
3 Oxooctodecanoyl ACP malonyl acyl carrier protein C acyltransferase decarboxylating | Malonyl acyl carrierprotein + hexadecanoyl acp -> CO2 + ACP + 3 Oxooctodecanoyl ACP | cytosol_0 | - | - | -
3 oxo glutaryl acp methyl ester synthase | Malonyl acyl carrierprotein + Malonyl acp methyl ester <-> CO2 + ACP + 3 Ketoglutaryl ACP methyl ester | cytosol_0 | - | - | -
octanoyl GcvH transferase | Octanoyl ACP + Gcv H <-> H plus + ACP + Octanoylated Gcv H | cytosol_0 | - | - | -
4 2 carboxyphenyl 4 oxobutanoyl CoA dehydratase cyclizing | H plus + Succinylbenzoyl CoA -> H2O + 1 4 Dihydroxy 2 naphthoyl CoA | cytosol_0 | - | - | -
Tetradecanoyl acyl carrier protein malonyl CoA C acyltransferasedecarboxylating oxoacyl and enoyl reducing | 2 H plus + NADH + 2E Tetradecenoyl acp -> Myristoyl ACP + NAD | cytosol_0 | - | - | -
R05075 | Myristoyl ACP + Lauroyl KDO2 lipid IVA -> ACP + kdo2 lipid a | cytosol_0 | - | - | -
RXN0 5118c | 3 H plus + kdo2 lipid a + ADP L glycero D manno heptose -> ADP + heptosyl kdo2 lipidA | cytosol_0 | - | - | -
RXN0 5061c | ADP L glycero D manno heptose + heptosyl kdo2 lipidA <-> ADP + heptosyl heptosyl kdo2 lipidA | cytosol_0 | - | - | -
LPS heptose kinase I LPS core synthesis | ATP + heptosyl heptosyl kdo2 lipidA -> 4 H plus + ADP + phospho heptosyl heptosyl kdo2 lipidA | cytosol_0 | - | - | -
Lysophospholipase L1 2 acylglycerophosphoethanolamine n C14 1 periplasm | H2O + 1 Acyl sn glycero 3 phosphoethanolamine tetradec 7 enoyl <-> H plus + Glycerophosphoethanolamine + tetradecenoate | cytosol_0 | - | - | -
Pantoate NADP plus 2 oxidoreductase | NADP + Pantoate <-> H plus + NADPH + 2 Dehydropantoate | cytosol_0 | - | - | -
Nicotinate nucleotide dimethylbenzimidazole phospho D ribosyltransferase | Nicotinate ribonucleotide + Dimethylbenzimidazole <-> H plus + alpha Ribazole 5 phosphate + Niacin | cytosol_0 | - | - | -
S Adenosyl L methionine uroporphyrin III C methyltransferase | 2 H plus + Siroheme <-> Sirohydrochlorin + Fe2 plus | cytosol_0 | - | - | -
Fe2 plus NAD plus oxidoreductase | H plus + NAD + 2 Fe2 plus <-> NADH + 2 fe3 | cytosol_0 | - | - | -
L threonine NAD plus oxidoreductase | NAD + L Threonine <-> H plus + NADH + L 2 Amino acetoacetate | cytosol_0 | - | - | -
Cytidine aminohydrolase | H plus + H2O + Cytidine -> NH3 + Uridine | cytosol_0 | - | - | -
dTTP uridine 5 phosphotransferase | Uridine + TTP -> H plus + UMP + dTDP | cytosol_0 | - | - | -
Phosphatidylserine decarboxylase n C14 1 | 2 H plus + phosphatidylserine ditetradec 7 enoyl -> CO2 + phosphatidylethanolamine ditetradec 7 enoyl | cytosol_0 | - | - | -
S Formylglutathione hydrolase | H2O + S Formylglutathione <-> H plus + GSH + Formate | cytosol_0 | - | - | -
glutathione NADP plus oxidoreductase | 2 GSH + NADP -> H plus + NADPH + Oxidized glutathione | cytosol_0 | - | - | -
glycerol 3 phosphate acyltransferase C16 1 | 2 H plus + Glycerol 3 phosphate + Hexadecenoyl ACP -> ACP + 1 hexadec 9 enoyl sn glycerol 3 phosphate | cytosol_0 | - | - | -
Lysophospholipase L1 2 acylglycerophosphotidate n C16 1 periplasm | H2O + 1 hexadec 9 enoyl sn glycerol 3 phosphate <-> 2 H plus + hexadecenoate + Glycerol 3 phosphate | cytosol_0 | - | - | -
Lysophospholipase L1 2 acylglycerophosphoglycerol n C14 0 periplasm | H2O + 1 Acyl sn glycero 3 phosphoglycerol tetradecanoyl <-> H plus + Glycerophosphoglycerol + Myristic acid | cytosol_0 | - | - | -
D Glycerate NAD plus 2 oxidoreductase | NAD + Glycerate <-> H plus + NADH + Hydroxypyruvate | cytosol_0 | - | - | -
dihydrofolate NADP plus oxidoreductase | NADP + Dihydrofolate <-> H plus + NADPH + Folate | cytosol_0 | - | - | -
2 3 Dihydroxy 3 methylbutanoate NADP plus oxidoreductase isomerizing | NADP + 2 3 Dihydroxy isovalerate <-> H plus + NADPH + 2 Oxo 3 hydroxyisovalerate | cytosol_0 | - | - | -
ATP carbamate phosphotransferase | ATP + CO2 + NH3 <-> 2 H plus + ADP + Carbamoylphosphate | cytosol_0 | - | - | -
methionyl aminopeptidase | H plus + H2O + met L ala L <-> L Alanine + L Methionine | cytosol_0 | - | - | -
RXN0 6978c | H2O + Ala His <-> L Histidine + L Alanine | cytosol_0 | - | - | -
2 Aminoethylphosphonate pyruvate aminotransferase | Pyruvate + Ciliatine <-> L Alanine + Phosphonoacetaldehyde | cytosol_0 | - | - | -
6 Carboxyhexanoyl CoA L alanine C carboxyhexanoyltransferase decarboxylating | H plus + L Alanine + Pimeloyl CoA -> CoA + CO2 + 8 Amino 7 oxononanoate | cytosol_0 | - | - | -
RXN 11484c | H plus + L Alanine + Pimelyl acyl carrier protein -> CO2 + ACP + 8 Amino 7 oxononanoate | cytosol_0 | - | - | -
3 Sulfino L alanine 4 carboxy lyase | H plus + 3 Sulfinoalanine <-> L Alanine + Sulfur dioxide | cytosol_0 | - | - | -
2 Phosphonoacetaldehyde phosphonohydrolase | H2O + Phosphonoacetaldehyde -> H plus + Phosphate + Acetaldehyde | cytosol_0 | - | - | -
R02528 | H plus + NADPH + 2 Oxopropanal <-> NADP + Acetol | cytosol_0 | - | - | -
ATP UMP phosphotransferase | H plus + ATP + UMP <-> ADP + UDP | cytosol_0 | - | - | -
glycerol 3 phosphate acyltransferase C16 0 | 2 H plus + Glycerol 3 phosphate + Palmitoyl ACP -> ACP + 1 hexadecanoyl sn glycerol 3 phosphate | cytosol_0 | - | - | -
Phosphatidylserine decarboxylase n C18 1 | 2 H plus + phosphatidylserine dioctadec 11 enoyl -> CO2 + phosphatidylethanolamine dioctadec 11 enoyl | cytosol_0 | - | - | -
Guanine aminohydrolase | H plus + H2O + Guanine -> NH3 + XAN | cytosol_0 | - | - | -
xanthine NAD plus oxidoreductase | H2O + NAD + XAN -> H plus + NADH + Urate | cytosol_0 | - | - | -
dUTP uridine 5 phosphotransferase | Uridine + dUTP <-> H plus + UMP + dUDP | cytosol_0 | - | - | -
Uroporphyrinogen III carboxy lyase | 4 H plus + UroporphyrinogenIII -> 4 CO2 + CoproporphyrinogenIII | cytosol_0 | - | - | -
coproporphyrinogen III S adenosyl L methionine oxidoreductasedecarboxylating | 2 S Adenosyl L methionine + CoproporphyrinogenIII -> 2 CO2 + ProtoporphyrinogenIX + 2 L Methionine + 2 5 Deoxyadenosine | cytosol_0 | - | - | -
RXN0 6974c | H2O + Gly Met <-> Glycine + L Methionine | cytosol_0 | - | - | -
RXN0 6983c | H2O + Gly Gln <-> Glycine + L Glutamine | cytosol_0 | - | - | -
Gly Cys aminopeptidase | H2O + Gly Cys <-> Glycine + L Cysteine | cytosol_0 | - | - | -
Gly Leu aminopeptidase | H2O + Gly Leu <-> Glycine + L Leucine | cytosol_0 | - | - | -
L cysteinylglycine dipeptidase | H2O + Cys Gly <-> Glycine + L Cysteine | cytosol_0 | - | - | -
5 Phospho D ribosylamine glycine ligase ADP forming | ATP + Glycine + 5 Phosphoribosylamine -> H plus + ADP + Phosphate + GAR | cytosol_0 | - | - | -
CDP glycerol polyglycerophosphate glycerophosphotransferase | 45 CDPglycerol + N Acetyl beta D mannosaminyl 1 4 N acetyl D glucosaminyldiphosphoundecaprenol <-> 45 H plus + 45 CMP + Prenol 45n teichoic acid | cytosol_0 | - | - | -
Lysophospholipase L2 2 acylglycerophosphoethanolamine n C16 1 | H2O + 2 Acyl sn glycero 3 phosphoethanolamine hexadec 9 enoyl <-> H plus + Glycerophosphoethanolamine + hexadecenoate | cytosol_0 | - | - | -
Palmitoyl CoA oxygen 2 oxidoreductase | H plus + FAD + Palmitoyl CoA <-> FADH2 + 2E Hexadecenoyl CoA | cytosol_0 | - | - | -
S 3 Hydroxyhexadecanoyl CoA hydro lyase | S 3 Hydroxyhexadecanoyl CoA <-> H2O + 2E Hexadecenoyl CoA | cytosol_0 | - | - | -
Hexanoyl acyl carrier protein malonyl CoA C acyltransferasedecarboxylating oxoacyl and enoyl reducing | H plus + NADH + 2E Hexenoyl acp -> NAD + Hexanoyl ACP | cytosol_0 | - | - | -
3 aminopropanal NAD plus oxidoreductase | 2 H plus + NADH + beta Alanine <-> H2O + NAD + 3 Aminopropanal | cytosol_0 | - | - | -